Path2Models BMID000000140869: Lysine biosynthesis
Organism: Mycobacterium marinum (strain ATCC BAA-535 / M)
16 reactions and 28 genes.
The model assigns no subsystems; reactions are grouped by the KEGG pathway of their KEGG reaction, so a group may be only a fragment of its pathway. Arrows are two-way because the pipeline did not curate directions.

1. ATP:L-aspartate 4-phosphotransferase, EC 2.7.2.4
   ATP + L-aspartate(1-) <-> 4-phosphonato-L-aspartic acid(2-) + ADP  (intracellular)
   Genes: MMAR_5222 or MetaCyc_GJOB_5268_MONOMER
   KEGG R00480

2. L-Aspartate-4-semialdehyde:NADP+ oxidoreductase (phosphorylating), EC 1.2.1.11
   H(+) + 4-phosphonato-L-aspartic acid(2-) + NADPH <-> L-aspartate 4-semialdehyde + NADP(+) + phosphate  (intracellular)
   Genes: MMAR_5221 or MetaCyc_GJOB_5267_MONOMER
   KEGG R02291

3. L-Homoserine:NAD+ oxidoreductase, EC 1.1.1.3
   H(+) + NADH(2-) + L-aspartate 4-semialdehyde <-> L-homoserine zwitterion + NAD(+)  (intracellular)
   Genes: MMAR_4103
   KEGG R01773

4. L-homoserine:NADP+ oxidoreductase, EC 1.1.1.3
   H(+) + L-aspartate 4-semialdehyde + NADPH <-> L-homoserine zwitterion + NADP(+)  (intracellular)
   Genes: MMAR_4103 or MetaCyc_GJOB_4133_MONOMER
   KEGG R01775

5. 2,3,4,5-Tetrahydrodipicolinate:NADP+ oxidoreductase, EC 1.3.1.26
   H(+) + NADPH + (S)-2,3-dihydrodipicolinate <-> (S)-2,3,4,5-tetrahydrodipicolinate(2-) + NADP(+)  (intracellular)
   Genes: MMAR_1936 or MMAR_1938 or MMAR_3359
   KEGG R04199

6. 2,3,4,5-Tetrahydrodipicolinate:NAD+ oxidoreductase, EC 1.3.1.26
   H(+) + NADH(2-) + (S)-2,3-dihydrodipicolinate <-> (S)-2,3,4,5-tetrahydrodipicolinate(2-) + NAD(+)  (intracellular)
   Genes: MMAR_1936 or MMAR_1938 or MMAR_3359
   KEGG R04198

7. Succinyl-CoA:2,3,4,5-tetrahydropyridine-2,6-dicarboxylate N-succinyltransferase, EC 2.3.1.117
   H2O + (S)-2,3,4,5-tetrahydrodipicolinate(2-) + succinyl-CoA(5-) <-> CoA + L-2-succinylamino-6-oxoheptanedioate(3-)  (intracellular)
   Genes: MMAR_4236
   KEGG R04365

8. N-Succinyl-L-2,6-diaminoheptanedioate:2-oxoglutarate amino-transferase, EC 2.6.1.17
   L-2-succinylamino-6-oxoheptanedioate(3-) + L-glutamate <-> N-(3-carboxylatopropionyl)-LL-2,6-diaminopimelate(2-) + 2-oxoglutarate  (intracellular)
   Genes: MMAR_4678 or MetaCyc_GJOB_4307_MONOMER
   KEGG R04475

9. N-Succinyl-LL-2,6-diaminoheptanedioate amidohydrolase, EC 3.5.1.18
   succinate(2-) + (2S,6S)-2,6-diaminopimelic acid dizwitterion <-> N-(3-carboxylatopropionyl)-LL-2,6-diaminopimelate(2-) + H2O  (intracellular)
   Genes: MMAR_4235 or MetaCyc_GJOB_4268_MONOMER
   KEGG R02734

10. R04336, EC 3.5.99.-
   H(+) + H2O + (S)-2,3,4,5-tetrahydrodipicolinate(2-) <-> (S)-2-amino-6-oxopimelate  (intracellular)
   KEGG R04336

11. L-aspartate-4-semialdehyde hydro-lyase [adding pyruvate and cyclizing; (2S,4S)-4-hydroxy-2,3,4,5-tetrahydrodipicolinate-forming], EC 4.3.3.-, 4.3.3.7
   pyruvate + L-aspartate 4-semialdehyde <-> H(+) + H2O + (4S)-4-hydroxy-2,3,4,5-tetrahydro-(2S)-dipicolinate  (intracellular)
   Genes: MMAR_1962 or MMAR_2154 or MetaCyc_GJOB_1973_MONOMER or MetaCyc_GJOB_2169_MONOMER
   KEGG R10147

12. UDP-N-acetylmuramoyl-L-alanyl-D-glutamyl-meso-2,6-diaminoheptanedioate:D-alanyl-D-alanine ligase(ADP-forming), EC 6.3.2.10, 6.3.2.15
   H(+) + UDP-N-acetylmuramoyl-L-alanyl-D-glutamyl-6-carboxy-L-lysyl-D-alanyl-D-alanine + ADP + phosphate <-> UDP-N-acetylmuramoyl-L-alanyl-D-gamma-glutamyl-meso-2,6-diaminoheptanedioate(4-) + ATP + D-alanyl-D-alanine  (intracellular)
   Genes: MMAR_3197 or MetaCyc_GJOB_3215_MONOMER
   KEGG R04617

13. UDP-N-acetylmuramoyl-L-alanyl-D-glutamate:(L)-meso-2,6-diaminoheptanedioate gamma-ligase (ADP-forming), EC 6.3.2.13
   H(+) + UDP-N-acetylmuramoyl-L-alanyl-D-gamma-glutamyl-meso-2,6-diaminoheptanedioate(4-) + ADP + phosphate <-> ATP + meso-2,6-diaminopimelic acid dizwitterion + UDP-N-acetylmuramoyl-L-alanyl-D-glutamate(4-)  (intracellular)
   Genes: MMAR_3198 or MetaCyc_GJOB_3216_MONOMER or MetaCyc_GJOB_5275_MONOMER
   KEGG R02788

14. LL-2,6-Diaminoheptanedioate 2-epimerase, EC 5.1.1.7
   (2S,6S)-2,6-diaminopimelic acid dizwitterion <-> meso-2,6-diaminopimelic acid dizwitterion  (intracellular)
   Genes: MMAR_1987 or MetaCyc_GJOB_1998_MONOMER
   KEGG R02735

15. meso-2,6-diaminoheptanedioate carboxy-lyase (L-lysine-forming), EC 4.1.1.20
   H(+) + meso-2,6-diaminopimelic acid dizwitterion <-> CO(2) + L-lysinium(1+)  (intracellular)
   Genes: MMAR_4104 or MetaCyc_GJOB_4134_MONOMER
   KEGG R00451

16. 2-Hydroxybutane-1,2,4-tricarboxylate hydro-lyase, EC 4.2.1.114, 4.2.1.36, 4.2.1.79
   H2O + but-1-ene-1,2,4-tricarboxylate <-> (2R)-homocitrate  (intracellular)
   Genes: MMAR_2282
   KEGG R03444

Genes: MMAR_5222, MetaCyc_GJOB_5268_MONOMER, MMAR_5221, MetaCyc_GJOB_5267_MONOMER, MMAR_4103, MetaCyc_GJOB_4133_MONOMER, MMAR_3197, MetaCyc_GJOB_3215_MONOMER, MMAR_1962, MMAR_2154, MetaCyc_GJOB_1973_MONOMER, MetaCyc_GJOB_2169_MONOMER, MMAR_1936, MMAR_1938, MMAR_3359, MMAR_4236, MMAR_4678, MetaCyc_GJOB_4307_MONOMER, MMAR_4235, MetaCyc_GJOB_4268_MONOMER, MMAR_1987, MetaCyc_GJOB_1998_MONOMER, MMAR_4104, MetaCyc_GJOB_4134_MONOMER, MMAR_3198, MetaCyc_GJOB_3216_MONOMER, MetaCyc_GJOB_5275_MONOMER, MMAR_2282